Glycolysis / Gluconeogenesis in Pseudomonas putida KT2440
Subsystem of RA2 (SystemsBioinformatics/pub-data), a genome-scale metabolic model of Pseudomonas putida KT2440. It holds 25 reactions and 57 genes.

1. ATP:pyruvate 2-O-phosphotransferase (R00200), EC 2.7.1.40
   ATP + Pyruvate <=> ADP + Phosphoenolpyruvate  (system)
   Genes: PP_1362 or PP_4301

2. 2-phospho-D-glycerate hydro-lyase (phosphoenolpyruvate-forming) (R00658), EC 4.2.1.11
   2-Phospho-D-glycerate <=> H2O + Phosphoenolpyruvate  (system)
   Genes: PP_1612

3. ethanol:NAD+ oxidoreductase (R00754), EC 1.1.1.1, 1.1.1.71
   NAD+ + Ethanol <=> NADH + H+ + Acetaldehyde  (system)
   Genes: PP_1616 or PP_3839 or PP_5210 or PP_2988 or PP_4760 or PP_2803 or PP_2682 or PP_2049 or PP_2426

4. Acetaldehyde:NAD+ oxidoreductase (R00710), EC 1.2.1.3, 1.2.1.5
   H2O + NAD+ + Acetaldehyde <=> NADH + Acetate + H+  (system)
   Genes: PP_2487 or PP_3646 or PP_1948 or PP_0708 or PP_5372 or PP_2694 or PP_5120 or PP_5258

5. Acetate:CoA ligase (ADP-forming) (R00229), EC 6.2.1.13
   ATP + CoA + Acetate <=> ADP + Orthophosphate + Acetyl-CoA  (system)
   Genes: PP_3724

6. Acetate:CoA ligase (AMP-forming) (R00235), EC 6.2.1.1
   ATP + CoA + Acetate <=> Diphosphate + AMP + Acetyl-CoA  (system)
   Genes: PP_4702 or PP_4487 or PP_2213

7. acetyl-CoA:enzyme N6-(dihydrolipoyl)lysine S-acetyltransferase (R02569), EC 2.3.1.12
   Acetyl-CoA + Enzyme N6-(dihydrolipoyl)lysine <=> CoA + [Dihydrolipoyllysine-residue acetyltransferase] S-acetyldihydrolipoyllysine  (system)
   Genes: PP_0338 or PP_4403

8. 2-(alpha-Hydroxyethyl)thiamine diphosphate:lipoamide (R03270), EC 1.2.4.1
   2-(alpha-Hydroxyethyl)thiamine diphosphate + Enzyme N6-(lipoyl)lysine <=> Thiamin diphosphate + [Dihydrolipoyllysine-residue acetyltransferase] S-acetyldihydrolipoyllysine  (system)
   Genes: PP_0555 or PP_4402 or PP_0554 or PP_0339

9. pyruvate:thiamin diphosphate acetaldehydetransferase (decarboxylating) (R00014), EC 1.2.4.1, 2.2.1.6, 4.1.1.1
   Pyruvate + Thiamin diphosphate <=> CO2 + 2-(alpha-Hydroxyethyl)thiamine diphosphate  (system)
   Genes: PP_4680 or PP_1157 or PP_3365 or PP_0555 or PP_4402 or PP_0554 or PP_0339 or PP_4679

10. Acetaldehyde:NADP+ oxidoreductase (R00711), EC 1.2.1.4, 1.2.1.5, 1.2.1.-
   H2O + NADP+ + Acetaldehyde <=> NADPH + Acetate + H+  (system)
   Genes: PP_2487 or PP_0545 or PP_2680 or PP_5120

11. ethanol:cytochrome c oxidoreductase (R05198), EC 1.1.2.8
   2 Ferricytochrome c + Ethanol <=> 2 H+ + Acetaldehyde + 2 Ferrocytochrome c  (system)
   Genes: PP_2679 or PP_2674

12. alpha-D-Glucose 1-phosphate 1,6-phosphomutase (R00959), EC 5.4.2.2, 5.4.2.5
   D-Glucose 1-phosphate <=> alpha-D-Glucose 6-phosphate  (system)
   Genes: PP_3578 or PP_1777 or PP_5288

13. ATP:alpha-D-glucose 6-phosphotransferase (R01786), EC 2.7.1.1, 2.7.1.2
   ATP + alpha-D-Glucose <=> ADP + alpha-D-Glucose 6-phosphate  (system)
   Genes: PP_1011

14. alpha-D-Glucose 6-phosphate ketol-isomerase (R02739), EC 5.1.3.15, 5.3.1.9
   alpha-D-Glucose 6-phosphate <=> beta-D-Glucose 6-phosphate  (system)
   Genes: PP_5332 or PP_4701 or PP_1808

15. ATP:beta-D-glucose 6-phosphotransferase (R01600), EC 2.7.1.1, 2.7.1.2
   ATP + beta-D-Glucose <=> ADP + beta-D-Glucose 6-phosphate  (system)
   Genes: PP_1011

16. beta-D-Glucose 6-phosphate ketol-isomerase (R03321), EC 5.3.1.9
   beta-D-Glucose 6-phosphate <=> beta-D-Fructose 6-phosphate  (system)
   Genes: PP_4701 or PP_1808

17. alpha-D-Glucose 6-phosphate ketol-isomerase (R02740), EC 5.3.1.9
   alpha-D-Glucose 6-phosphate <=> beta-D-Fructose 6-phosphate  (system)
   Genes: PP_4701 or PP_1808

18. beta-D-Fructose 1,6-bisphosphate 1-phosphohydrolase (R04780), EC 3.1.3.11
   H2O + beta-D-Fructose 1,6-bisphosphate <=> Orthophosphate + beta-D-Fructose 6-phosphate  (system)
   Genes: PP_5040

19. beta-D-fructose-1,6-bisphosphate D-glyceraldehyde-3-phosphate-lyase (glycerone-phosphate-forming) (R01070), EC 4.1.2.13
   beta-D-Fructose 1,6-bisphosphate <=> Glycerone phosphate + D-Glyceraldehyde 3-phosphate  (system)
   Genes: PP_4960

20. D-glyceraldehyde-3-phosphate aldose-ketose-isomerase (R01015), EC 5.3.1.1
   D-Glyceraldehyde 3-phosphate <=> Glycerone phosphate  (system)
   Genes: PP_4715

21. D-glyceraldehyde 3-phosphate:NADP+ oxidoreductase (R01058), EC 1.2.1.9, 1.2.1.90
   H2O + NADP+ + D-Glyceraldehyde 3-phosphate <=> NADPH + H+ + 3-Phospho-D-glycerate  (system)
   Genes: PP_0665 or PP_3443

22. ATP:3-phospho-D-glycerate 1-phosphotransferase (R01512), EC 2.7.2.3
   ATP + 3-Phospho-D-glycerate <=> ADP + 3-Phospho-D-glyceroyl phosphate  (system)
   Genes: PP_4963

23. D-glyceraldehyde-3-phosphate:NAD+ oxidoreductase (phosphorylating) (R01061), EC 1.2.1.12, 1.2.1.59
   NAD+ + Orthophosphate + D-Glyceraldehyde 3-phosphate <=> NADH + H+ + 3-Phospho-D-glyceroyl phosphate  (system)
   Genes: PP_1009 or PP_2149

24. D-phosphoglycerate 2,3-phosphomutase (R01518), EC 5.4.2.11, 5.4.2.12
   2-Phospho-D-glycerate <=> 3-Phospho-D-glycerate  (system)
   Genes: PP_5056

25. enzyme N6-(dihydrolipoyl)lysine:NAD+ oxidoreductase (R07618), EC 1.8.1.4
   NAD+ + Enzyme N6-(dihydrolipoyl)lysine <=> NADH + H+ + Enzyme N6-(lipoyl)lysine  (system)
   Genes: PP_5366 or PP_4187 or PP_4404

Genes: PP_4680, PP_1157, PP_3365, PP_0555, PP_4402, PP_0554, PP_0339, PP_4679, PP_1362, PP_4301, PP_3724, PP_4702, PP_4487, PP_2213, PP_1612, PP_2487, PP_3646, PP_1948, PP_0708, PP_5372, PP_2694, PP_5120, PP_5258, PP_0545, PP_2680, PP_1616, PP_3839, PP_5210, PP_2988, PP_4760, PP_2803, PP_2682, PP_2049, PP_2426, PP_3578, PP_1777, PP_5288, PP_4715, PP_0665, PP_3443, PP_1009, PP_2149, PP_4960, PP_4963, PP_5056, PP_1011, PP_0338, PP_4403, PP_5332, PP_4701, PP_1808, PP_5040, PP_2679, PP_2674, PP_5366, PP_4187, PP_4404